One subsystem of Path2Models BMID000000142226, a genome-scale metabolic model of Azoarcus sp. KH32C: 8 reactions and 5 genes.
The model assigns no subsystems; reactions are grouped by the KEGG pathway of their KEGG reaction, so a group may be only a fragment of its pathway. Arrows are two-way because the pipeline did not curate directions.

1. 4-carboxymethylenebut-2-en-4-olide lactonohydrolase, EC 3.1.1.45
   H2O + trans-dienelactone <-> H(+) + maleylacetate  (intracellular)
   Genes: AZKH_0522

2. 4-Carboxymethylenebut-2-en-4-olide lactonohydrolase, EC 3.1.1.45
   H2O + 4-carboxylatomethylenebut-2-en-4-olide <-> H(+) + maleylacetate  (intracellular)
   Genes: AZKH_0522

3. Chloroacetic acid halidohydrolase, EC 3.8.1.10, 3.8.1.2, 3.8.1.3, 3.8.1.9
   H(+) + glycolate + Cl(-) <-> chloroacetate + H2O  (intracellular)
   Genes: AZKH_1243 or AZKH_2538

4. 4-carboxymethylenebut-2-en-4-olide lactonohydrolase, EC 3.1.1.45
   H2O + 2,5-dichloro-trans-dienelactone <-> H(+) + 2,5-dichloro-4-oxohex-2-enedioate(2-)  (intracellular)
   Genes: AZKH_0522

5. benzene,NADH:oxygene 1,2-oxidoreductase, EC 1.14.12.3
   H(+) + NADH(2-) + benzene + dioxygen <-> cis-1,2-dihydrobenzene-1,2-diol + NAD(+)  (intracellular)
   Genes: AZKH_1938 or AZKH_2784

6. R05511, EC 3.1.1.45
   H2O + cis-2-chloro-4-carboxylatomethylenebut-2-en-1,4-olide <-> H(+) + 2-chloromaleylacetate  (intracellular)
   Genes: AZKH_0522

7. Protoanemonin lactonohydrolase, EC 3.1.1.45
   H2O + protoanemonin <-> H(+) + cis-Acetylacrylate  (intracellular)
   Genes: AZKH_0522

8. 2,3,5-trichlorodienelactone lactonohydrolase, EC 3.1.1.45
   H2O + 2,3,5-Trichlorodienelactone <-> H(+) + 2,3,5-trichloromaleylacetic acid  (intracellular)
   Genes: AZKH_0522

Genes: AZKH_0522, AZKH_1243, AZKH_2538, AZKH_1938, AZKH_2784

Subsystem: Chlorocyclohexane and chlorobenzene degradation